Alternate Carbon Metabolism in Lactobacillus kalixensis DSM 16043
Subsystem of Lactobacillus kalixensis DSM 16043 (Bhagyasri20/ScRNA_seq), a genome-scale metabolic model of Lactobacillus kalixensis DSM 16043. It holds 34 reactions and 34 genes.
The model file names no subsystems; reactions are grouped by the subsystem or pathway that their identifiers have in BiGG, VMH, KEGG or MetaCyc, so a group may be only a fragment of its pathway.

reaction | equation | compartment | EC | gene rule | PMID
DHAPT: Dihydroxyacetone phosphotransferase | Glycerone + Phosphoenolpyruvate → Dihydroxyacetone phosphate + Pyruvate | cytosol | 2.7.1.121 | FC46_RS05160 or FC46_RS05160 or FC46_RS05155 or FC46_RS05150 | -
ADNUC: Adenosine hydrolase | Adenosine + Water → Adenine + D-ribose | cytosol | 3.2.2.1, 3.2.2.7, 3.2.2.8 | FC46_RS00775 or FC46_RS02255 | -
RBK: Ribokinase | ATP-energy + D-ribose → ADP + Proton + Alpha-D-ribose 5-phosphate | cytosol | 2.7.1.15 | FC46_RS02265 | -
FFSD: Beta-fructofuranosidase | Water + Sucrose 6-phosphate → D-Fructose + D-Glucose 6-phosphate | cytosol | 3.2.1.26 | FC46_RS08260 | -
HEX7: Hexokinase (D-Fructose:ATP) | ATP-energy + D-Fructose → ADP + D-Fructose 6-phosphate + Proton | cytosol | 2.7.1.1, 2.7.1.4 | FC46_RS07205 | -
MAN6PI: Mannose-6-Phosphate Isomerase | D-Mannose 6-phosphate ⇌ D-Fructose 6-phosphate | cytosol | 5.3.1.8 | FC46_RS01265 | -
M1PD: Mannitol-1-phosphate 5-dehydrogenase | D-Mannitol 1-phosphate + Nicotinamide adenine dinucleotide ⇌ D-Fructose 6-phosphate + Proton + Nicotinamide adenine dinucleotide - reduced | cytosol | 1.1.1.17 | FC46_RS04700 | -
PGMT: Phosphoglucomutase | D-Glucose 1-phosphate ⇌ D-Glucose 6-phosphate | cytosol | 5.4.2.2, 5.4.2.5, 5.4.2.8 | - | -
GALS3: A-galactosidase (melibiose) | Water + Melibiose → D-Galactose + D-glucose | cytosol | 3.2.1.22 | FC46_RS08070 or FC46_RS08250 | -
LACZ: B-galactosidase | Water + Lactose → D-Galactose + D-glucose | cytosol | 3.2.1.108, 3.2.1.23 | FC46_RS05750 or FC46_RS05765 or FC46_RS05745 | -
SUCR: Sucrose hydrolyzing enzyme | Water + Sucrose → D-Fructose + D-glucose | cytosol | 2.4.1.10, 2.4.1.4, 2.4.1.9 | FC46_RS09185 | -
ALCD19: Alcohol dehydrogenase (glycerol) | D-Glyceraldehyde + Proton + Nicotinamide adenine dinucleotide - reduced ⇌ Glycerol + Nicotinamide adenine dinucleotide | cytosol | 1.1.1.21, 1.1.1.72 | FC46_RS07905 or FC46_RS09030 | -
GLYK: Glycerol Kinase | ATP-energy + Glycerol → ADP + Glycerol 3-phosphate + Proton | cytosol | 2.7.1.30 | FC46_RS08675 | -
G3PD2: Glycerol-3-phosphate dehydrogenase (NADP) | Glycerol 3-phosphate + Nicotinamide adenine dinucleotide phosphate → Dihydroxyacetone phosphate + Proton + Nicotinamide adenine dinucleotide phosphate - reduced | cytosol | 1.1.1.94 | FC46_RS00740 | -
PTA2: Phosphate acetyltransferase | Hydrogenphosphate + Propionyl-CoA → Coenzyme A + Propanoyl phosphate | cytosol | 2.3.1.222, 2.3.1.8 | FC46_RS04625 | -
PPAKr: Propionate kinase | ADP + Propanoyl phosphate ⇌ ATP-energy + Propionate | cytosol | 2.7.2.15 | FC46_RS01295 | -
HEX4: Hexokinase (D-Mannose:ATP) | ATP-energy + D-Mannose → ADP + Proton + D-Mannose 6-phosphate | cytosol | 2.7.1.1, 2.7.1.7 | - | -
FRUK: Fructose-1-phosphate kinase | ATP-energy + D-Fructose 1-phosphate → ADP + D-Fructose 1,6-bisphosphate + Proton | cytosol | 2.7.1.56 | FC46_RS02780 and unknown gene | -
PFK_2: Phosphofructokinase | ATP-energy + D-Tagatose 6-phosphate → ADP + Proton + D-Tagatose 1,6-biphosphate | cytosol | 2.7.1.11, 2.7.1.144, 2.7.1.56 | (FC46_RS02780 and unknown gene) or FC46_RS03075 | -
GNK: Gluconokinase | ATP-energy + D-gluconate → 6-Phospho-D-gluconate + ADP + Proton | cytosol | 2.7.1.12 | FC46_RS01595 | -
DRBK: Deoxyribokinase | ATP-energy + 2-deoxy-D-ribose → 2-deoxy-D-ribose 5-phosphate(2-) + ADP + Proton | cytosol | 2.7.1.15 | FC46_RS02265 | -
UDPG4E: UDPglucose 4-Epimerase | UDPglucose ⇌ UDP-D-galactose(2-) | cytosol | 5.1.3.2 | FC46_RS05740 | -
UGLT: UDPglucose-Hexose-1-Phosphate Uridylyltransferase | D-galactopyranose 1-phosphate + UDPglucose ⇌ D-Glucose 1-phosphate + UDP-D-galactose(2-) | cytosol | 2.7.7.12 | - | -
AB6PGH: Arbutin 6-phosphate glucohydrolase | Arbutin 6-phosphate + Water → D-Glucose 6-phosphate + Hydroquinone | cytosol | 3.2.1.86 | FC46_RS00040 or FC46_RS07450 or FC46_RS00755 | -
AGDC: N-Acetylglucosamine-6-Phosphate Deacetylase | N-acetyl-D-glucosamine 6-phosphate(2-) + Water → Acetate + D-Glucosamine 6-phosphate | cytosol | 3.5.1.25 | FC46_RS05595 | -
G6PDA: Glucosamine-6-Phosphate Deaminase | D-Glucosamine 6-phosphate + Water → D-Fructose 6-phosphate + Ammonium | cytosol | 3.5.99.6 | FC46_RS08145 | -
ALDD2x: Aldehyde Dehydrogenase (Acetaldehyde, NAD) | Acetaldehyde + Water + Nicotinamide adenine dinucleotide → Acetate + 2 Proton + Nicotinamide adenine dinucleotide - reduced | cytosol | 1.2.1.3, 1.2.1.5 | FC46_RS07015 or FC46_RS07020 | -
BGLA1: 6-phospho-beta-glucosidase | 6-Phospho-beta-D-glucosyl-(1,4)-D-glucose + Water → D-Glucose 6-phosphate + D-glucose | cytosol | - | FC46_RS00755 or FC46_RS00040 or FC46_RS07450 | -
TRE6PH: Trehalose-6-phosphate hydrolase | Water + Alpha,alpha-Trehalose 6-phosphate → D-Glucose 6-phosphate + D-glucose | cytosol | 3.2.1.122, 3.2.1.93 | FC46_RS06240 | -
MLTG5: Maltodextrin glucosidase (maltoheptaose) | Water + Maltoheptaose → D-glucose + Maltohexaose | cytosol | 3.2.1.20 | FC46_RS09185 | -
MLTG4: Maltodextrin glucosidase (maltohexaose) | Water + Maltohexaose → D-glucose + Maltopentaose | cytosol | 3.2.1.20 | FC46_RS09185 | -
MLTG3: Maltodextrin glucosidase (maltopentaose) | Water + Maltopentaose → D-glucose + Maltotetraose | cytosol | 3.2.1.20, 3.2.1.74 | FC46_RS09185 | -
MLTG2: Maltodextrin glucosidase (maltotetraose) | Water + Maltotetraose → D-glucose + Maltotriose | cytosol | - | FC46_RS09185 | -
MLTG1: Maltodextrin Glucosidase (Maltotriose) | Water + Maltotriose → D-glucose + Maltose | cytosol | 3.2.1.20 | FC46_RS09185 | -